R. opacus model A (LBLQMM/RhodococcusGSM): Sulfur metabolism
Organism: an organism or community that the file does not name
6 reactions and 6 genes.
The model file names no subsystems; reactions are grouped by the subsystem or pathway that their identifiers have in BiGG, VMH, KEGG or MetaCyc, so a group may be only a fragment of its pathway.

reaction | equation | compartment | EC | gene rule | PMID
FMNH2 dependent monooxygenase | Reduced FMN + O2 + Taurine → Aminoacetaldehyde + FMN + H+ + H2O + Sulfite | cytosol | - | WP_025433229.1 | -
Aminoacetaldehyde oxidation | Aminoacetaldehyde + H2O + NAD+ → Glycine + 2 H+ + NADH | cytosol | - | WP_005239499.1 | -
Sulfite reductase (NADPH2) | 5 H+ + 3 NADPH + Sulfite → 3 H2O + Hydrogen sulfide + 3 NADP+ | cytosol | - | WP_005252413.1 or WP_037182396.1 | -
MSHAMID | H2O + Bimane conjugated mycothiol (mtb) → 1D-myo-inositol 2-deoxy-D-glucopyranoside + Acetyl-cystine-bimane | cytosol | - | WP_005238981.1 | -
Mycothiol synthase | Acetyl-CoA + Cys-1D-myo-inositol 2-deoxy-D-glucopyranoside → CoA + Mycothiol (reduced) | cytosol | - | WP_025431876.1 | -
Metanesulfonate reductase  NADPH2 | 3 H2O + 3 NADP+ + Methanethiol ⇌ 4 H+ + Methanesulfonate + 3 NADPH | cytosol | 1.8.2.2 | - | -